model_modified (SysBioChalmers/EnzymeConstrained_humanModels): Beta oxidation of even-chain fatty acids (peroxisomal)
Organism: Homo sapiens
49 reactions and 9 genes.

- 12,15,18,21-tetracosatetraenoyl-CoA + 11 CoA + 11 H2O + 11 NAD+ + 7 O2 => 12 acetyl-CoA + 11 H+ + 7 H2O2 + 11 NADH in the peroxisome. HMR 3053, no gene assigned.
- hexacosanoyl-CoA + O2 => (2E)-hexacosenoyl-CoA + H2O2 in the peroxisome. Acyl Coenzyme A Oxidase (EC 1.3.3.6), encoded by ACOX3 or ACOX1. PMID 7876265, 17458872.
- (2E)-hexacosenoyl-CoA + H2O => 3-hydroxyhexacosanoyl-CoA in the peroxisome. Enoyl Coenzyme A Hydratase (EC 4.2.1.17), encoded by HADHA and EHHADH and ECI1 and ECI2. PMID 16385454, 8902629, 9089413.
- 3-hydroxyhexacosanoyl-CoA + NAD+ => 3-oxohexacosanoyl-CoA + H+ + NADH in the peroxisome. 3-Hydroxyacyl Coenzyme A Dehydrogenase (EC 1.1.1.35, 1.1.1.211), encoded by ACAA1 and EHHADH and HSD17B4. PMID 16385454, 8902629, 9089413.
- 3-oxohexacosanoyl-CoA + CoA => acetyl-CoA + tetracosanoyl-CoA in the peroxisome. HMR_3060 (EC 2.3.1.16), encoded by ACAA1 and MYO5B. PMID 1679347.
- O2 + tetracosanoyl-CoA => (2E)-tetracosenoyl-CoA + H2O2 in the peroxisome. Acyl Coenzyme A Oxidase (EC 1.3.3.6), encoded by ACOX3 or ACOX1.
- (2E)-tetracosenoyl-CoA + H2O => 3-hydroxytetracosanoyl-CoA in the peroxisome. Enoyl Coenzyme A Hydratase (EC 4.2.1.17), encoded by HADHA and EHHADH and ECI1 and ECI2.
- 3-hydroxytetracosanoyl-CoA + NAD+ => 3-oxotetracosanoyl-CoA + H+ + NADH in the peroxisome. 3-Hydroxyacyl Coenzyme A Dehydrogenase (EC 1.1.1.35, 1.1.1.211), encoded by ACAA1 and EHHADH and HSD17B4.
- 3-oxotetracosanoyl-CoA + CoA => acetyl-CoA + docosanoyl-CoA in the peroxisome. Acetyl Coenzyme A C-Acyltransferase (EC 2.3.1.16), encoded by ACAA1 and MYO5B.
- docosanoyl-CoA + O2 => (2E)-docosenoyl-CoA + H2O2 in the peroxisome. Acyl Coenzyme A Oxidase (EC 1.3.3.6), encoded by ACOX3 or ACOX1.
- (2E)-docosenoyl-CoA + H2O => 3-hydroxydocosanoyl-CoA in the peroxisome. Enoyl Coenzyme A Hydratase (EC 4.2.1.17), encoded by HADHA and EHHADH and ECI1 and ECI2.
- 3-hydroxydocosanoyl-CoA + NAD+ => 3-oxodocosanoyl-CoA + H+ + NADH in the peroxisome. 3-Hydroxyacyl Coenzyme A Dehydrogenase (EC 1.1.1.35, 1.1.1.211), encoded by ACAA1 and EHHADH and HSD17B4.
- 3-oxodocosanoyl-CoA + CoA => acetyl-CoA + eicosanoyl-CoA in the peroxisome. Acetyl Coenzyme A C-Acyltransferase (EC 2.3.1.16), encoded by ACAA1 and MYO5B.
- eicosanoyl-CoA + O2 => (2E)-eicosenoyl-CoA + H2O2 in the peroxisome. Acyl Coenzyme A Oxidase (EC 1.3.3.6), encoded by ACOX3 or ACOX1.
- (2E)-eicosenoyl-CoA + H2O => 3-hydroxyeicosanoyl-CoA in the peroxisome. Enoyl Coenzyme A Hydratase (EC 4.2.1.17), encoded by HADHA and EHHADH and ECI1 and ECI2.
- 3-hydroxyeicosanoyl-CoA + NAD+ => 3-oxoeicosanoyl-CoA + H+ + NADH in the peroxisome. 3-Hydroxyacyl Coenzyme A Dehydrogenase (EC 1.1.1.35, 1.1.1.211), encoded by ACAA1 and EHHADH and HSD17B4.
- 3-oxoeicosanoyl-CoA + CoA => acetyl-CoA + stearoyl-CoA in the peroxisome. Acetyl Coenzyme A C-Acyltransferase (EC 2.3.1.16), encoded by ACAA1 and MYO5B.
- O2 + stearoyl-CoA => (2E)-octadecenoyl-CoA + H2O2 in the peroxisome. HMR_3074 (EC 1.3.3.6), encoded by ACOX3 or ACOX1.
- (2E)-octadecenoyl-CoA + H2O => 3-hydroxyoctadecanoyl-CoA in the peroxisome. Enoyl Coenzyme A Hydratase (EC 4.2.1.17), encoded by HADHA and EHHADH and ECI1 and ECI2.
- 3-hydroxyoctadecanoyl-CoA + NAD+ => 3-oxooctadecanoyl-CoA + H+ + NADH in the peroxisome. 3-Hydroxyacyl Coenzyme A Dehydrogenase (EC 1.1.1.35, 1.1.1.211), encoded by ACAA1 and EHHADH and HSD17B4.
- 3-oxooctadecanoyl-CoA + CoA => acetyl-CoA + palmitoyl-CoA in the peroxisome. HMR_3077 (EC 2.3.1.16), encoded by ACAA1 and MYO5B.
- O2 + palmitoyl-CoA => (2E)-hexadecenoyl-CoA + H2O2 in the peroxisome. HMR_3078 (EC 1.3.3.6), encoded by ACOX3 or ACOX1. PMID 17603022, 6240978, 7876265.
- (2E)-hexadecenoyl-CoA + H2O => (S)-3-hydroxyhexadecanoyl-CoA in the peroxisome. HMR_3079 (EC 4.2.1.17), encoded by HADHA and EHHADH and ECI1 and ECI2. PMID 8012501, 8188243.
- (S)-3-hydroxyhexadecanoyl-CoA + NAD+ => 3-oxopalmitoyl-CoA + H+ + NADH in the peroxisome. HMR_3080 (EC 1.1.1.35, 1.1.1.211), encoded by ACAA1 and EHHADH and HSD17B4. PMID 10231530, 10329704, 1550553, 1651711, 7150615, 8188243, 8687463, 9553139.
- 3-oxopalmitoyl-CoA + CoA => acetyl-CoA + myristoyl-CoA in the peroxisome. HMR_3081 (EC 2.3.1.16), encoded by ACAA1 and MYO5B. PMID 10706581, 1121274, 1679347, 3194209, 6378901, 8241273.
- myristoyl-CoA + O2 => (2E)-tetradecenoyl-CoA + H2O2 in the peroxisome. HMR_3082 (EC 1.3.3.6), encoded by ACOX3 or ACOX1. PMID 17603022, 6240978, 7876265.
- (2E)-tetradecenoyl-CoA + H2O => (S)-3-hydroxytetradecanoyl-CoA in the peroxisome. HMR_3083 (EC 4.2.1.17), encoded by HADHA and EHHADH and ECI1 and ECI2. PMID 8012501, 8188243.
- (S)-3-hydroxytetradecanoyl-CoA + NAD+ => 3-oxotetradecanoyl-CoA + H+ + NADH in the peroxisome. HMR_3084 (EC 1.1.1.35, 1.1.1.211), encoded by ACAA1 and EHHADH and HSD17B4. PMID 10231530, 10329704, 1550553, 1651711, 7150615, 8188243, 8687463, 9553139.
- 3-oxotetradecanoyl-CoA + CoA => acetyl-CoA + lauroyl-CoA in the peroxisome. HMR_3085 (EC 2.3.1.16), encoded by ACAA1 and MYO5B. PMID 1121274, 1679347, 3194209, 6378901, 8241273.
- lauroyl-CoA + O2 => (2E)-dodecenoyl-CoA + H2O2 in the peroxisome. HMR_3086 (EC 1.3.3.6), encoded by ACOX3 or ACOX1. PMID 17603022, 6240978, 7876265.
- (2E)-dodecenoyl-CoA + H2O => (S)-3-hydroxydodecanoyl-CoA in the peroxisome. HMR_3087 (EC 4.2.1.17), encoded by HADHA and EHHADH and ECI1 and ECI2. PMID 8012501, 8188243.
- (S)-3-hydroxydodecanoyl-CoA + NAD+ => 3-oxododecanoyl-CoA + H+ + NADH in the peroxisome. HMR_3088 (EC 1.1.1.35, 1.1.1.211), encoded by ACAA1 and EHHADH and HSD17B4. PMID 10231530, 10329704, 1550553, 1651711, 7150615, 8188243, 8687463, 9553139.
- 3-oxododecanoyl-CoA + CoA => acetyl-CoA + decanoyl-CoA in the peroxisome. HMR_3089 (EC 2.3.1.16), encoded by ACAA1 and MYO5B. PMID 1121274, 1679347, 3194209, 6378901, 8241273.
- decanoyl-CoA + O2 => (2E)-decenoyl-CoA + H2O2 in the peroxisome. HMR_3090 (EC 1.3.3.6), encoded by ACOX3 or ACOX1. PMID 17603022, 6240978, 7876265.
- (2E)-decenoyl-CoA + H2O => (S)-hydroxydecanoyl-CoA in the peroxisome. HMR_3091 (EC 4.2.1.17), encoded by HADHA and EHHADH and ECI1 and ECI2. PMID 8012501, 8188243.
- (S)-hydroxydecanoyl-CoA + NAD+ => 3-oxodecanoyl-CoA + H+ + NADH in the peroxisome. HMR_3092 (EC 1.1.1.35, 1.1.1.211), encoded by ACAA1 and EHHADH and HSD17B4. PMID 10231530, 10329704, 1550553, 1651711, 7150615, 8188243, 8687463, 9553139.
- 3-oxodecanoyl-CoA + CoA => acetyl-CoA + octanoyl-CoA in the peroxisome. HMR_3093 (EC 2.3.1.16), encoded by ACAA1 and MYO5B. PMID 1121274, 1679347, 3194209, 6378901, 8241273.
- O2 + octanoyl-CoA => (2E)-octenoyl-CoA + H2O2 in the peroxisome. Acyl Coenzyme A Oxidase (EC 1.3.3.6), encoded by ACOX3 or ACOX1. PMID 13295225, 3597357.
- (2E)-octenoyl-CoA + H2O => (S)-hydroxyoctanoyl-CoA in the peroxisome. Enoyl Coenzyme A Hydratase (EC 4.2.1.17), encoded by HADHA and EHHADH and ECI1 and ECI2. PMID 8012501, 8188243, 13295248.
- (S)-hydroxyoctanoyl-CoA + NAD+ => 3-oxooctanoyl-CoA + H+ + NADH in the peroxisome. 3-Hydroxyacyl Coenzyme A Dehydrogenase (EC 1.1.1.35, 1.1.1.211), encoded by ACAA1 and EHHADH and HSD17B4. PMID 10231530, 10329704, 1550553, 1651711, 7150615, 8188243, 8687463, 9553139.
- 3-oxooctanoyl-CoA + CoA => acetyl-CoA + hexanoyl-CoA in the peroxisome. Acetyl Coenzyme A C-Acyltransferase (EC 2.3.1.16), encoded by ACAA1 and MYO5B. PMID 1121274, 1679347, 3194209, 6378901, 8241273, 1550553.
- hexanoyl-CoA + O2 => (2E)-hexenoyl-CoA + H2O2 in the peroxisome. Acyl Coenzyme A Oxidase (EC 1.3.3.6), encoded by ACOX3 or ACOX1. PMID 13295225, 3597357.
- (2E)-hexenoyl-CoA + H2O => (S)-hydroxyhexanoyl-CoA in the peroxisome. Enoyl Coenzyme A Hydratase (EC 4.2.1.17), encoded by HADHA and EHHADH and ECI1 and ECI2. PMID 8012501, 8188243.
- (S)-hydroxyhexanoyl-CoA + NAD+ => 3-oxohexanoyl-CoA + H+ + NADH in the peroxisome. 3-Hydroxyacyl Coenzyme A Dehydrogenase (EC 1.1.1.35, 1.1.1.211), encoded by ACAA1 and EHHADH and HSD17B4. PMID 10231530, 10329704, 1550553, 1651711, 7150615, 8188243, 8687463, 9553139.
- 3-oxohexanoyl-CoA + CoA => acetyl-CoA + butyryl-CoA in the peroxisome. Acetyl Coenzyme A C-Acyltransferase (EC 2.3.1.16), encoded by ACAA1 and MYO5B. PMID 10806397, 1121274, 1679347, 1735445, 1979337, 2048733, 3194209, 6378901, 8241273, 1550553.
- butyryl-CoA + O2 => crotonyl-CoA + H2O2 in the peroxisome. Acyl Coenzyme A Oxidase (EC 1.3.3.6), encoded by ACOX3 or ACOX1. PMID 13295225, 3597357.
- crotonyl-CoA + H2O => (S)-3-hydroxybutyryl-CoA in the peroxisome. HMR_3103 (EC 4.2.1.17), encoded by HADHA and EHHADH and ECI1 and ECI2. PMID 1735445, 8012501, 8188243, 13295248.
- (S)-3-hydroxybutyryl-CoA + NAD+ => acetoacetyl-CoA + H+ + NADH in the peroxisome. HMR_3104 (EC 1.1.1.35, 1.1.1.211), encoded by ACAA1 and EHHADH and HSD17B4. PMID 10231530, 10329704, 1651711, 1735445, 6773478, 7150615, 8188243, 8687463, 9553139.
- (9Z,12Z,15Z,18Z)-tetracosatetraenoyl-CoA + 11 CoA + 11 H2O + 11 NAD+ + 11 O2 => 12 acetyl-CoA + 3 H+ + 11 H2O2 + 11 NADH in the peroxisome. HMR 3055, no gene assigned.

Genes: ACOX3, ACOX1, HADHA, EHHADH, ECI1, ECI2, ACAA1, HSD17B4, MYO5B